Pathway: 2-Oxocarboxylic acid metabolism - Mammaliicoccus vitulinus
KEGG pathway mvt01210
Organism: Mammaliicoccus vitulinus (Prokaryotes > Bacteria > Bacilli > Mammaliicoccus)
Projected from a reference pathway through KEGG orthologs, so not all of it need apply to this organism.
Class: Pathway map

2-Oxocarboxylic acids, also called 2-oxo acids and alpha-keto acids, are the most elementary set of metabolites that includes pyruvate (2-oxopropanoate), 2-oxobutanoate, oxaloacetate (2-oxosuccinate) and 2-oxoglutarate. This diagram illustrates the architecture of chain extension and modification reaction modules for 2-oxocarboxylic acids. The chain extension module RM001 is a tricarboxylic pathway where acetyl-CoA derived carbon is used to extend the chain length by one. The chain modification modules RM002 (including RM032) and RM033, together with a reductive amination step (RC00006 or RC00036), generate basic and branched-chain amino acids, respectively. The modification module RM030 is used in the biosynthesis of glucosinolates, a class of plant secondary metabolites, for conversion to oxime followed by addition of thio-glucose moiety. Furthermore, the chain extension from 2-oxoadipate to 2-oxosuberate is followed by coenzyme B biosynthesis in methonogenic archaea.

Valine/isoleucine biosynthesis, pyruvate => valine / 2-oxobutanoate => isoleucine (module M00019, complete in this genome)
(1) Pyruvate => (S)-2-Acetolactate. (S)-2-Acetolactate + CO2 <=> 2 Pyruvate (R00226, EC 2.2.1.6). Catalysed by acetolactate synthase I/II/III large subunit: ilvB (I6J10_07635); acetolactate synthase I/III small subunit: ilvN (I6J10_07640).
(2) (S)-2-Acetolactate <=> 3-Hydroxy-3-methyl-2-oxobutanoic acid (R05071, EC 1.1.1.86). Catalysed by ketol-acid reductoisomerase: ilvC (I6J10_07645).
(3) 3-Hydroxy-3-methyl-2-oxobutanoic acid => (R)-2,3-Dihydroxy-3-methylbutanoate. (R)-2,3-Dihydroxy-3-methylbutanoate + NADP+ <=> 3-Hydroxy-3-methyl-2-oxobutanoic acid + NADPH + H+ (R04440, EC 1.1.1.86). Catalysed by ketol-acid reductoisomerase: ilvC.
* Alternative to steps 2-3: (S)-2-Acetolactate => (R)-2,3-Dihydroxy-3-methylbutanoate. (R)-2,3-Dihydroxy-3-methylbutanoate + NADP+ <=> (S)-2-Acetolactate + NADPH + H+ (R04439, EC 1.1.1.86). Catalysed by ketol-acid reductoisomerase: ilvC.
(4) (R)-2,3-Dihydroxy-3-methylbutanoate => 3-Methyl-2-oxobutanoic acid. (R)-2,3-Dihydroxy-3-methylbutanoate <=> 3-Methyl-2-oxobutanoic acid + H2O (R04441, EC 4.2.1.9). Catalysed by dihydroxy-acid dehydratase: ilvD (I6J10_07630).
(5) 3-Methyl-2-oxobutanoic acid <=> L-Valine. L-Valine + 2-Oxoglutarate <=> 3-Methyl-2-oxobutanoic acid + L-Glutamate (R01214, EC 2.6.1.42). Catalysed by branched-chain amino acid aminotransferase: I6J10_02995, I6J10_12000.
(6) New starting compound: 2-Oxobutanoate => (S)-2-Aceto-2-hydroxybutanoate. Pyruvate + 2-Oxobutanoate <=> (S)-2-Aceto-2-hydroxybutanoate + CO2 (R08648, EC 2.2.1.6). Catalysed by acetolactate synthase I/II/III large subunit: ilvB; acetolactate synthase I/III small subunit: ilvN.
(7) (S)-2-Aceto-2-hydroxybutanoate <=> (R)-3-Hydroxy-3-methyl-2-oxopentanoate (R05069, EC 1.1.1.86). Catalysed by ketol-acid reductoisomerase: ilvC.
(8) (R)-3-Hydroxy-3-methyl-2-oxopentanoate => (R)-2,3-Dihydroxy-3-methylpentanoate. (R)-2,3-Dihydroxy-3-methylpentanoate + NADP+ <=> (R)-3-Hydroxy-3-methyl-2-oxopentanoate + NADPH + H+ (R05068, EC 1.1.1.86). Catalysed by ketol-acid reductoisomerase: ilvC.
(9) (R)-2,3-Dihydroxy-3-methylpentanoate => (S)-3-Methyl-2-oxopentanoic acid. (R)-2,3-Dihydroxy-3-methylpentanoate <=> (S)-3-Methyl-2-oxopentanoic acid + H2O (R05070, EC 4.2.1.9). Catalysed by dihydroxy-acid dehydratase: ilvD.
(10) (S)-3-Methyl-2-oxopentanoic acid <=> L-Isoleucine. L-Isoleucine + 2-Oxoglutarate <=> (S)-3-Methyl-2-oxopentanoic acid + L-Glutamate (R02199, EC 2.6.1.42). Catalysed by branched-chain amino acid aminotransferase: I6J10_02995, I6J10_12000.

Citrate cycle, first carbon oxidation, oxaloacetate => 2-oxoglutarate (module M00010, complete in this genome)
(1) Oxaloacetate + Acetyl-CoA => Citrate. Citrate + CoA <=> Acetyl-CoA + H2O + Oxaloacetate (R00351, EC 2.3.3.1). Catalysed by citrate synthase: I6J10_05965.
(2) Citrate => Isocitrate. Citrate <=> cis-Aconitate + H2O (R01325, EC 4.2.1.3). Catalysed by aconitate hydratase: acnA (I6J10_04160). Then: Isocitrate <=> cis-Aconitate + H2O (R01900, EC 4.2.1.3). Catalysed by aconitate hydratase: acnA. Alternatively: Citrate <=> Isocitrate (R01324, EC 4.2.1.3). Catalysed by aconitate hydratase: acnA.
(3) Isocitrate => 2-Oxoglutarate. Isocitrate + NADP+ <=> Oxalosuccinate + NADPH + H+ (R01899, EC 1.1.1.42). Catalysed by isocitrate dehydrogenase: icd (I6J10_05960). Then: Oxalosuccinate <=> 2-Oxoglutarate + CO2 (R00268, EC 1.1.1.42). Catalysed by isocitrate dehydrogenase: icd. Alternatively: Isocitrate + NADP+ <=> 2-Oxoglutarate + CO2 + NADPH + H+ (R00267, EC 1.1.1.42). Catalysed by isocitrate dehydrogenase: icd.

Leucine biosynthesis, 2-oxoisovalerate => 2-oxoisocaproate (module M00432, complete in this genome)
(1) 3-Methyl-2-oxobutanoic acid + Acetyl-CoA => alpha-Isopropylmalate. alpha-Isopropylmalate + CoA <=> Acetyl-CoA + 3-Methyl-2-oxobutanoic acid + H2O (R01213, EC 2.3.3.13). Catalysed by 2-isopropylmalate synthase: I6J10_07650.
(2) alpha-Isopropylmalate => (2R,3S)-3-Isopropylmalate. alpha-Isopropylmalate <=> 2-Isopropylmaleate + H2O (R03968, EC 4.2.1.33). Catalysed by 3-isopropylmalate/(R)-2-methylmalate dehydratase large subunit: leuC (I6J10_07660); 3-isopropylmalate/(R)-2-methylmalate dehydratase small subunit: leuD (I6J10_07665). Then: (2R,3S)-3-Isopropylmalate <=> 2-Isopropylmaleate + H2O (R04001, EC 4.2.1.33). Catalysed by 3-isopropylmalate/(R)-2-methylmalate dehydratase large subunit: leuC; 3-isopropylmalate/(R)-2-methylmalate dehydratase small subunit: leuD.
(3) (2R,3S)-3-Isopropylmalate => 4-Methyl-2-oxopentanoate. (2R,3S)-3-Isopropylmalate + NAD+ <=> (2S)-2-Isopropyl-3-oxosuccinate + NADH + H+ (R04426, EC 1.1.1.85). Catalysed by 3-isopropylmalate dehydrogenase: leuB (I6J10_07655). Then: 4-Methyl-2-oxopentanoate + CO2 <=> (2S)-2-Isopropyl-3-oxosuccinate (R01652). Non-enzymatic.

Ornithine biosynthesis, glutamate => ornithine (module M00028, partly present)
(1) L-Glutamate => N-Acetyl-L-glutamate. Acetyl-CoA + L-Glutamate <=> CoA + N-Acetyl-L-glutamate (R00259, EC 2.3.1.1). Catalysed by glutamate N-acetyltransferase / amino-acid N-acetyltransferase: argJ (I6J10_06775).
(2) N-Acetyl-L-glutamate => N-Acetyl-L-glutamate 5-phosphate. ATP + N-Acetyl-L-glutamate <=> ADP + N-Acetyl-L-glutamate 5-phosphate (R02649, EC 2.7.2.8). Catalysed by acetylglutamate kinase: argB (I6J10_06770).
(3) N-Acetyl-L-glutamate 5-phosphate => N-Acetyl-L-glutamate 5-semialdehyde. N-Acetyl-L-glutamate 5-semialdehyde + Orthophosphate + NADP+ <=> N-Acetyl-L-glutamate 5-phosphate + NADPH + H+ (R03443, EC 1.2.1.38). Catalysed by N-acetyl-gamma-glutamyl-phosphate reductase: I6J10_06780.
(4) N-Acetyl-L-glutamate 5-semialdehyde => N-Acetylornithine. Reaction R02283. No gene is listed for this step.
(5) N-Acetylornithine => L-Ornithine. N-Acetylornithine + L-Glutamate <=> L-Ornithine + N-Acetyl-L-glutamate (R02282, EC 2.3.1.35). Catalysed by glutamate N-acetyltransferase / amino-acid N-acetyltransferase: argJ.

Isoleucine biosynthesis, pyruvate => 2-oxobutanoate (module M00535, partly present)
(1) Pyruvate => (R)-2-Methylmalate. Reaction R07399. No gene is listed for this step.
(2) (R)-2-Methylmalate => 2-Methylmaleate. (R)-2-Methylmalate <=> 2-Methylmaleate + H2O (R03896, EC 4.2.1.35). Catalysed by 3-isopropylmalate/(R)-2-methylmalate dehydratase large subunit: leuC; 3-isopropylmalate/(R)-2-methylmalate dehydratase small subunit: leuD.
(3) 2-Methylmaleate => D-erythro-3-Methylmalate. 2-Methylmaleate + H2O <=> D-erythro-3-Methylmalate (R03898, EC 4.2.1.35). Catalysed by 3-isopropylmalate/(R)-2-methylmalate dehydratase large subunit: leuC; 3-isopropylmalate/(R)-2-methylmalate dehydratase small subunit: leuD.
(4) D-erythro-3-Methylmalate => 2-Oxobutanoate. 2-Oxobutanoate + CO2 + NADH + H+ <=> D-erythro-3-Methylmalate + NAD+ (R00994, EC 1.1.1.85). Catalysed by 3-isopropylmalate dehydrogenase: leuB.

Further reactions
* L-Aspartate => 4-Phospho-L-aspartate. ATP + L-Aspartate <=> ADP + 4-Phospho-L-aspartate (R00480, EC 2.7.2.4). Catalysed by aspartate kinase: I6J10_04035, I6J10_04410.
* 4-Phospho-L-aspartate => L-Aspartate 4-semialdehyde. L-Aspartate 4-semialdehyde + Orthophosphate + NADP+ <=> 4-Phospho-L-aspartate + NADPH + H+ (R02291, EC 1.2.1.11). Catalysed by aspartate-semialdehyde dehydrogenase: I6J10_04415.
* 2-Oxoglutarate => Succinyl-CoA. 2 Reduced ferredoxin + Succinyl-CoA + CO2 + 2 H+ <=> 2 Oxidized ferredoxin + 2-Oxoglutarate + CoA (R01197, EC 1.2.7.11, 1.2.7.3). Catalysed by 2-oxoglutarate/2-oxoacid ferredoxin oxidoreductase subunit alpha: I6J10_03840; 2-oxoglutarate/2-oxoacid ferredoxin oxidoreductase subunit beta: I6J10_03845.
* 2-Oxoglutarate => Succinyl-CoA. 2-Oxoglutarate + CoA + NAD+ <=> Succinyl-CoA + CO2 + NADH + H+ (R08549, EC 1.2.1.105). Catalysed by 2-oxoglutarate dehydrogenase E1 component: I6J10_04510; dihydrolipoyl dehydrogenase: lpdA (I6J10_02655), lpdA (I6J10_05010); 2-oxoglutarate dehydrogenase E2 component (dihydrolipoamide succinyltransferase): odhB (I6J10_04505).
* 2-Oxoadipate => Glutaryl-CoA. 2-Oxoadipate + CoA + NAD+ <=> Glutaryl-CoA + CO2 + NADH + H+ (R01933, EC 1.2.1.-). Catalysed by dihydrolipoyl dehydrogenase: lpdA; 2-oxoglutarate dehydrogenase E2 component (dihydrolipoamide succinyltransferase): odhB.
* Pyruvate => Acetyl-CoA. Pyruvate + CoA + NAD+ <=> Acetyl-CoA + CO2 + NADH + H+ (R00209, EC 1.2.1.104). Catalysed by pyruvate dehydrogenase E1 component subunit alpha: pdhA (I6J10_02640); pyruvate dehydrogenase E1 component subunit beta: I6J10_02645; dihydrolipoyl dehydrogenase: lpdA; pyruvate dehydrogenase E2 component (dihydrolipoyllysine-residue acetyltransferase): I6J10_02650.
* Pyruvate => Acetyl-CoA. 2 Reduced ferredoxin + Acetyl-CoA + CO2 + 2 H+ <=> 2 Oxidized ferredoxin + Pyruvate + CoA (R01196, EC 1.2.7.11). Catalysed by 2-oxoglutarate/2-oxoacid ferredoxin oxidoreductase subunit alpha: I6J10_03840; 2-oxoglutarate/2-oxoacid ferredoxin oxidoreductase subunit beta: I6J10_03845.
* 3-Methyl-2-oxobutanoic acid => 2-Methylpropanoyl-CoA. 3-Methyl-2-oxobutanoic acid + CoA + NAD+ <=> 2-Methylpropanoyl-CoA + CO2 + NADH + H+ (R01210, EC 1.2.1.25). Catalysed by 2-oxoisovalerate dehydrogenase E1 component subunit alpha: I6J10_05005; 2-oxoisovalerate dehydrogenase E1 component subunit beta: I6J10_05000; dihydrolipoyl dehydrogenase: lpdA; 2-oxoisovalerate dehydrogenase E2 component (dihydrolipoyl transacylase): I6J10_04995.
* 2-Oxobutanoate <=> (S)-2-Aminobutanoate. (S)-2-Aminobutanoate + 2-Oxoglutarate <=> 2-Oxobutanoate + L-Glutamate (R10991, EC 2.6.1.42). Catalysed by branched-chain amino acid aminotransferase: I6J10_02995, I6J10_12000.
* (S)-3-Methyl-2-oxopentanoic acid => (S)-2-Methylbutanoyl-CoA. (S)-3-Methyl-2-oxopentanoic acid + CoA + NAD+ <=> (S)-2-Methylbutanoyl-CoA + CO2 + NADH + H+ (R03171, EC 1.2.1.25). Catalysed by 2-oxoisovalerate dehydrogenase E1 component subunit alpha: I6J10_05005; 2-oxoisovalerate dehydrogenase E1 component subunit beta: I6J10_05000; dihydrolipoyl dehydrogenase: lpdA; 2-oxoisovalerate dehydrogenase E2 component (dihydrolipoyl transacylase): I6J10_04995.
* alpha-Isopropylmalate => (2R,3S)-3-Isopropylmalate. (2R,3S)-3-Isopropylmalate <=> alpha-Isopropylmalate (R10170, EC 4.2.1.33). Catalysed by 3-isopropylmalate/(R)-2-methylmalate dehydratase large subunit: leuC; 3-isopropylmalate/(R)-2-methylmalate dehydratase small subunit: leuD.
* (2R,3S)-3-Isopropylmalate => 4-Methyl-2-oxopentanoate. (2R,3S)-3-Isopropylmalate + NAD+ <=> 4-Methyl-2-oxopentanoate + CO2 + NADH + H+ (R10052, EC 1.1.1.85). Catalysed by 3-isopropylmalate dehydrogenase: leuB.
* 4-Methyl-2-oxopentanoate <=> L-Leucine. L-Leucine + 2-Oxoglutarate <=> 4-Methyl-2-oxopentanoate + L-Glutamate (R01090, EC 2.6.1.42). Catalysed by branched-chain amino acid aminotransferase: I6J10_02995, I6J10_12000.
* 4-Methyl-2-oxopentanoate => 3-Methylbutanoyl-CoA. 4-Methyl-2-oxopentanoate + CoA + NAD+ <=> 3-Methylbutanoyl-CoA + CO2 + NADH + H+ (R01651, EC 1.2.1.25). Catalysed by 2-oxoisovalerate dehydrogenase E1 component subunit alpha: I6J10_05005; 2-oxoisovalerate dehydrogenase E1 component subunit beta: I6J10_05000; dihydrolipoyl dehydrogenase: lpdA; 2-oxoisovalerate dehydrogenase E2 component (dihydrolipoyl transacylase): I6J10_04995.
* 2-(2'-Methylthio)ethylmalic acid <=> 3-(2'-Methylthio)ethylmalic acid (R08620, EC 4.2.1.170). Catalysed by 3-isopropylmalate/(R)-2-methylmalate dehydratase large subunit: leuC.
* Links 2-Oxo-5-methylthiopentanoic acid and Homomethionine. 2-Oxo-5-methylthiopentanoic acid + L-Amino acid <=> Homomethionine + 2-Oxo acid (R08622, EC 2.6.1.-). Catalysed by branched-chain amino acid aminotransferase: I6J10_02995, I6J10_12000.
* 2-(3'-Methylthio)propylmalic acid <=> 3-(3'-Methylthio)propylmalic acid (R08624, EC 4.2.1.170). Catalysed by 3-isopropylmalate/(R)-2-methylmalate dehydratase large subunit: leuC.
* Links 2-Oxo-6-methylthiohexanoic acid and Dihomomethionine. 2-Oxo-6-methylthiohexanoic acid + L-Amino acid <=> Dihomomethionine + 2-Oxo acid (R08626, EC 2.6.1.-). Catalysed by branched-chain amino acid aminotransferase: I6J10_02995, I6J10_12000.
* 2-(4'-Methylthio)butylmalic acid <=> 3-(4'-Methylthio)butylmalic acid (R08628, EC 4.2.1.170). Catalysed by 3-isopropylmalate/(R)-2-methylmalate dehydratase large subunit: leuC.
* 2-(5'-Methylthio)pentylmalic acid <=> 3-(5'-Methylthio)pentylmalic acid (R08634, EC 4.2.1.170). Catalysed by 3-isopropylmalate/(R)-2-methylmalate dehydratase large subunit: leuC.
* 2-(6'-Methylthio)hexylmalic acid <=> 3-(6'-Methylthio)hexylmalic acid (R08641, EC 4.2.1.170). Catalysed by 3-isopropylmalate/(R)-2-methylmalate dehydratase large subunit: leuC.
* 2-(7'-Methylthio)heptylmalic acid <=> 3-(7'-Methylthio)heptylmalic acid (R08645, EC 4.2.1.170). Catalysed by 3-isopropylmalate/(R)-2-methylmalate dehydratase large subunit: leuC.

Modules complete in this genome
* Valine/isoleucine biosynthesis, pyruvate => valine / 2-oxobutanoate => isoleucine (M00019)
* Citrate cycle, first carbon oxidation, oxaloacetate => 2-oxoglutarate (M00010)
* Citrate cycle, second carbon oxidation, 2-oxoglutarate => oxaloacetate (M00011)
* Leucine biosynthesis, 2-oxoisovalerate => 2-oxoisocaproate (M00432)
* Pyruvate oxidation, pyruvate => acetyl-CoA (M00307)
